Pathway: Glycerophospholipid metabolism - Pantoea ananatis LMG 20103
KEGG pathway pam00564
Organism: Pantoea ananatis LMG 20103 (Prokaryotes > Bacteria > Enterobacteria > Pantoea)
The steps and any description are KEGG's general ones. This genome's genes are matched to them by orthology.
Class: Metabolism > Lipid metabolism

Phosphatidylethanolamine (PE) biosynthesis, PA => PS => PE (module M00093, complete in this genome)
(1) Phosphatidate => CDP-diacylglycerol. CTP + Phosphatidate <=> Diphosphate + CDP-diacylglycerol (R01799, EC 2.7.7.41). Catalysed by phosphatidate cytidylyltransferase: cdsA (PANA_0798).
(2) CDP-diacylglycerol => Phosphatidylserine. CDP-diacylglycerol + L-Serine <=> CMP + Phosphatidylserine (R01800, EC 2.7.8.8). Catalysed by CDP-diacylglycerol---serine O-phosphatidyltransferase: pssA (PANA_3006).
(3) Phosphatidylserine => Phosphatidylethanolamine. Phosphatidylserine <=> Phosphatidylethanolamine + CO2 (R02055, EC 4.1.1.65). Catalysed by phosphatidylserine decarboxylase: psd (PANA_3546).

Further reactions
1,2-Diacyl-sn-glycerol => Phosphatidate. ATP + 1,2-Diacyl-sn-glycerol <=> ADP + Phosphatidate (R02240, EC 2.7.1.107). Catalysed by diacylglycerol kinase (ATP): dgkA (PANA_0255).
Phosphatidylcholine => 1-Acyl-sn-glycero-3-phosphocholine. Phosphatidylcholine + H2O <=> 1-Acyl-sn-glycero-3-phosphocholine + Fatty acid (R01315, EC 3.1.1.4). Catalysed by phospholipase A1/A2: pldA (PANA_0176).
Phosphatidylcholine => 2-Acyl-sn-glycero-3-phosphocholine. Phosphatidylcholine + H2O <=> 2-Acyl-sn-glycero-3-phosphocholine + Fatty acid (R01316, EC 3.1.1.32). Catalysed by phospholipase A1/A2: pldA.
sn-Glycero-3-phosphocholine => sn-Glycerol 3-phosphate + Choline. sn-Glycero-3-phosphocholine + H2O <=> Choline + sn-Glycerol 3-phosphate (R01030, EC 3.1.4.46). Catalysed by glycerophosphoryl diester phosphodiesterase: glpQ (PANA_2709), ugpQ (PANA_3711), ugpQ (PANA_3779).
sn-Glycerol 3-phosphate <=> Glycerone phosphate. sn-Glycerol 3-phosphate + NAD+ <=> Glycerone phosphate + NADH + H+ (R00842, EC 1.1.1.94). Catalysed by glycerol-3-phosphate dehydrogenase (NAD(P)+): gpsA (PANA_3878).
1-Acyl-sn-glycerol 3-phosphate => Phosphatidate. Phosphatidate + CoA <=> 1-Acyl-sn-glycerol 3-phosphate + Acyl-CoA (R02241, EC 2.3.1.51). Catalysed by 1-acyl-sn-glycerol-3-phosphate acyltransferase: plsC (PANA_3358).
sn-Glycerol 3-phosphate <=> Glycerone phosphate. sn-Glycerol 3-phosphate + NADP+ <=> Glycerone phosphate + NADPH + H+ (R00844, EC 1.1.1.94). Catalysed by glycerol-3-phosphate dehydrogenase (NAD(P)+): gpsA.
sn-Glycerol 3-phosphate <=> Glycerone phosphate. sn-Glycerol 3-phosphate + FAD <=> Glycerone phosphate + FADH2 (R00848, EC 1.1.5.3). Catalysed by glycerol-3-phosphate dehydrogenase: glpD (PANA_3696).
sn-Glycerol 3-phosphate => 1-Acyl-sn-glycerol 3-phosphate. sn-Glycerol 3-phosphate + Acyl-CoA <=> 1-Acyl-sn-glycerol 3-phosphate + CoA (R00851, EC 2.3.1.15). Catalysed by glycerol-3-phosphate O-acyltransferase: plsB (PANA_0254).
sn-Glycerol 3-phosphate => 1-Acyl-sn-glycerol 3-phosphate. Acyl phosphate + sn-Glycerol 3-phosphate <=> 1-Acyl-sn-glycerol 3-phosphate + Orthophosphate (R12241, EC 2.3.1.275). Catalysed by acyl phosphate:glycerol-3-phosphate acyltransferase: ygiH (PANA_3386).
Phosphatidylserine => 2-Acyl-sn-glycero-3-phosphoserine. Phosphatidylserine + H2O <=> 2-Acyl-sn-glycero-3-phosphoserine + Fatty acid (R04034, EC 3.1.1.32). Catalysed by phospholipase A1/A2: pldA.
Phosphatidylethanolamine => 1-Acyl-sn-glycero-3-phosphoethanolamine. Phosphatidylethanolamine + H2O <=> 1-Acyl-sn-glycero-3-phosphoethanolamine + Fatty acid (R02053, EC 3.1.1.4). Catalysed by phospholipase A1/A2: pldA.
sn-Glycero-3-phosphoethanolamine => Ethanolamine + sn-Glycerol 3-phosphate. sn-Glycero-3-phosphoethanolamine + H2O <=> Ethanolamine + sn-Glycerol 3-phosphate (R01470, EC 3.1.4.46). Catalysed by glycerophosphoryl diester phosphodiesterase: glpQ, ugpQ.
Phosphatidylethanolamine => 2-Acyl-sn-glycero-3-phosphoethanolamine. Phosphatidylethanolamine + H2O <=> 2-Acyl-sn-glycero-3-phosphoethanolamine + Fatty acid (R02054, EC 3.1.1.32). Catalysed by phospholipase A1/A2: pldA.
2-Acyl-sn-glycero-3-phosphoethanolamine => Phosphatidylethanolamine. Acyl-[acyl-carrier protein] + 2-Acyl-sn-glycero-3-phosphoethanolamine <=> Acyl-carrier protein + Phosphatidylethanolamine (R04864, EC 2.3.1.40). Catalysed by acyl-[acyl-carrier-protein]-phospholipid O-acyltransferase / long-chain-fatty-acid--[acyl-carrier-protein] ligase: aas (PANA_0483).
CDP-diacylglycerol => Phosphatidate. CDP-diacylglycerol + H2O <=> CMP + Phosphatidate (R01797, EC 3.6.1.26). Catalysed by CDP-diacylglycerol pyrophosphatase: cdh (PANA_3867), cdh (PANA_4123).
CDP-diacylglycerol => Phosphatidylglycerophosphate. CDP-diacylglycerol + sn-Glycerol 3-phosphate <=> CMP + Phosphatidylglycerophosphate (R01801, EC 2.7.8.5). Catalysed by CDP-diacylglycerol---glycerol-3-phosphate 3-phosphatidyltransferase: pgsA (PANA_1421).
Phosphatidylglycerophosphate => Phosphatidylglycerol. Phosphatidylglycerophosphate + H2O <=> Phosphatidylglycerol + Orthophosphate (R02029, EC 3.1.3.27). Catalysed by phosphatidylglycerophosphatase A: pgpA (PANA_0973); phosphatidylglycerophosphatase B: pgpB (PANA_2051); phosphatidylglycerophosphatase C: yfhB (PANA_2886).
Phosphatidylglycerol => Cardiolipin. 2 Phosphatidylglycerol <=> Cardiolipin + Glycerol (R07390, EC 2.7.8.-). Catalysed by cardiolipin synthase A/B: cls (PANA_2081), ybhO (PANA_1229).
Phosphatidylglycerol => Cardiolipin. Phosphatidylglycerol + Phosphatidylethanolamine <=> Cardiolipin + Ethanolamine (R11062, EC 2.7.8.-). Catalysed by cardiolipin synthase C: ymdC (PANA_1437).

Other genes on the map
pldB (PANA_0180): PldB [K01048; EC 3.1.1.5]

Modules complete in this genome
Phosphatidylethanolamine (PE) biosynthesis, PA => PS => PE (M00093)
